Drug metabolism in Escherichia coli 53638
Subsystem of AGORA2 Escherichia coli 53638, a genome-scale metabolic model of Escherichia coli 53638, version 2.01. It holds 182 reactions and 2 genes.

reaction | equation | compartment | EC | gene rule | PMID
1-hydroxy S-ibuprofen beta-glucuronidase | 1-hydroxy S-ibuprofen-glucuronide + H2O → 1-hydroxy S-ibuprofen + D-glucuronate + H+ | cytosol | - | 344610.7.5265_56.peg | -
1-OH-midazolam-glucuronide beta-glucuronidase | 1-OH-midazolam-glucuronide + H2O → 1-OH-midazolam + D-glucuronate | cytosol | - | 344610.7.5265_56.peg | -
2-hydroxy-atorvastatin-acyl-glucuronide beta-glucuronidase | 2-hydroxy-atorvastatin-acyl-glucuronide + H2O → 2-hydroxy-atorvastatin-acid / ortho-hydroxy-atorvastatin acid + D-glucuronate + H+ | cytosol | - | 344610.7.5265_56.peg | -
2-hydroxy-atorvastatin-lactone-glucuronide beta-glucuronidase | 2-hydroxy-atorvastatin-lactone-glucuronide + H2O → 2-hydroxy-atorvastatin-lactone / ortho-hydroxy-atorvastatin lactone + D-glucuronate | cytosol | - | 344610.7.5265_56.peg | -
2-hydroxy-S-ibuprofen beta-glucuronidase | 2-hydroxy S-ibuprofen-glucuronide + H2O → 2-hydroxy-S-ibuprofen + D-glucuronate + H+ | cytosol | - | 344610.7.5265_56.peg | -
2-Hydroxy Carbamazepine Glucuronide beta-glucuronidase | 2-Hydroxy Carbamazepine Glucuronide + H2O → 2-Hydroxycarbamazepine + D-glucuronate | cytosol | - | 344610.7.5265_56.peg | -
2-Hydroxymetronidazole Glucuronide beta-glucuronidase | 2-Hydroxymetronidazole Glucuronide + H2O → 2-Hydroxymetronidazole + D-glucuronate | cytosol | - | 344610.7.5265_56.peg | -
3-hydroxy S-ibuprofen beta-glucuronidase | 3-hydroxy S-ibuprofen-glucuronide + H2O → 3-hydroxy S-ibuprofen + D-glucuronate + H+ | cytosol | - | 344610.7.5265_56.peg | -
3-Hydroxy Carbamazepine Glucuronide beta-glucuronidase | 3-Hydroxy Carbamazepine Glucuronide + H2O → 3-Hydroxycarbamazepine + D-glucuronate | cytosol | - | 344610.7.5265_56.peg | -
3-Hydroxydesloratadine Glucuronide beta-glucuronidase | 3-Hydroxydesloratadine Glucuronide + H2O → 3-Hydroxydesloratadine + D-glucuronate | cytosol | - | 344610.7.5265_56.peg | -
3-Hydroxy N-Desethylamiodarone Glucuronide (3-Hydroxy_MDEA_Glc) (M15) beta-glucuronidase | 3-Hydroxy N-Desethylamiodarone Glucuronide (3-Hydroxy_MDEA_Glc) (M15) + H2O → 3-Hydroxy N-Desethylamiodarone (3-Hydroxy_MDEA) (M8) + D-glucuronate | cytosol | - | 344610.7.5265_56.peg | -
3-Hydroxymorphinan O-Glucuronide beta-glucuronidase | 3-Hydroxymorphinan O-Glucuronide + H2O → 3-Hydroxymorphinan + D-glucuronate | cytosol | - | 344610.7.5265_56.peg | -
4-Dehydroxytempol 1-O-Glucuronide beta-glucuronidase | 4-Dehydroxytempol 1-O-Glucuronide + H2O → 4-Dehydroxytempol + D-glucuronate + H+ | cytosol | - | 344610.7.5265_56.peg | -
4-OH-midazolam-glucuronide beta-glucuronidase | 4-OH-midazolam-glucuronide + H2O → 4-OH-midazolam + D-glucuronate | cytosol | - | 344610.7.5265_56.peg | -
4-Hydroxydiclofenac Glucuronide beta-glucuronidase | 4-Hydroxydiclofenac Glucuronide + H2O → 4-Hydroxydiclofenac + D-glucuronate + H+ | cytosol | - | 344610.7.5265_56.peg | -
4-Hydroxybenzyl Ketoprofen Glucuronide beta-glucuronidase | 4-Hydroxybenzyl Ketoprofen Glucuronide + H2O → 4-Hydroxybenzyl Ketoprofen + D-glucuronate + H+ | cytosol | - | 344610.7.5265_56.peg | -
4-Hydroxy Levamisole Glucuronide beta-glucuronidase | 4-Hydroxy Levamisole Glucuronide + H2O → 4-Hydroxy Levamisole (M1) + D-glucuronate | cytosol | - | 344610.7.5265_56.peg | -
4-Hydroxymethamphetamine Glucuronide beta-glucuronidase | 4-Hydroxymethamphetamine Glucuronide + H2O → 4-Hydroxymethamphetamine + D-glucuronate + H+ | cytosol | - | 344610.7.5265_56.peg | -
4-Hydroxypropranolol Glucuronide beta-glucuronidase | 4-Hydroxypropranolol Glucuronide + H2O → 4-Hydroxypropanolol + D-glucuronate | cytosol | - | 344610.7.5265_56.peg | -
4-Hydroxy Triazolam Glucuronide beta-glucuronidase | 4-Hydroxy Triazolam Glucuronide + H2O → 4-Hydroxytriazolam + D-glucuronate | cytosol | - | 344610.7.5265_56.peg | -
4-Hydroxyvoriconazole Glucuronide beta-glucuronidase | 4-Hydroxyvoriconazole Glucuronide + H2O → 4-Hydroxyvoriconazole + D-glucuronate + H+ | cytosol | - | 344610.7.5265_56.peg | -
5-hydroxy-fluvastatin-glucuronide beta-glucuronidase | 5-hydroxy-fluvastatin-glucuronide + H2O → 5-hydroxy-fluvastatin + D-glucuronate | cytosol | - | 344610.7.5265_56.peg | -
5-Hydroxy-Sulfapyridine-O-Glucuronide beta-glucuronidase | 5-Hydroxy-Sulfapyridine-O-Glucuronide + H2O → 5-Hydroxy-Sulfapyridine + D-glucuronate + H+ | cytosol | - | 344610.7.5265_56.peg | -
6-beta-OH-gliclazide-glucuronide beta-glucuronidase | 6-beta-OH-gliclazide-glucuronide + H2O → 6-beta-OH-gliclazide + D-glucuronate | cytosol | - | 344610.7.5265_56.peg | -
6-hydroxy-fluvastatin-glucuronide beta-glucuronidase | 6-hydroxy-fluvastatin-glucuronide + H2O → 6-hydroxy-fluvastatin + D-glucuronate | cytosol | - | 344610.7.5265_56.peg | -
7-beta-OH-gliclazide beta-glucuronidase | 7-beta-OH-gliclazide-glucuronide + H2O → 7-beta-OH-gliclazide + D-glucuronate | cytosol | - | 344610.7.5265_56.peg | -
7-hydroxy-Efavirenz Glucuronide beta-glucuronidase | 7-hydroxy-Efavirenz Glucuronide + H2O → 7-hydroxy-Efavirenz + D-glucuronate + H+ | cytosol | - | 344610.7.5265_56.peg | -
8 14-Dihydroxyefavirenz Glucuronide beta-glucuronidase | 8,14-Dihydroxyefavirenz Glucuronide + H2O → 8,14-Dihydroxyefavirenz + D-glucuronate + H+ | cytosol | - | 344610.7.5265_56.peg | -
8-hydroxy-Efavirenz Glucuronide beta-glucuronidase | 8-hydroxy-Efavirenz Glucuronide + H2O → 8-hydroxy-Efavirenz + D-glucuronate + H+ | cytosol | - | 344610.7.5265_56.peg | -
5-aminosalicylic acid acetylation | 5-Aminosalicylic Acid (Mesalamine) + Acetyl-CoA → N-Acetyl-5-Aminosalicylic Acid + CoA | cytosol | - | 344610.7.5137_48.peg | -
Acetaminophen glucuronide beta-glucuronidase | Acetaminophen glucuronide + H2O → acetaminophen/ paracetamol + D-glucuronate | cytosol | - | 344610.7.5265_56.peg | -
Acetaminophen Glucuronide beta-glucuronidase | Acetaminophen Glucuronide + H2O → acetaminophen/ paracetamol + D-glucuronate | cytosol | - | 344610.7.5265_56.peg | -
Acetyl 4-Aminobenzoylglycine Glucuronide beta-glucuronidase | Acetyl 4-Aminobenzoylglycine Glucuronide + H2O → Acetyl 4-Aminobenzoylglycine + D-glucuronate | cytosol | - | 344610.7.5265_56.peg | -
Glycerone Phosphate Phosphohydrolase (Fostamatinib), periplasmatic | O2 [periplasm] + R788 (Fostamatinib) [periplasm] → CO2 [periplasm] + H+ [cytosol] + phosphate [cytosol] + R406 [periplasm] | several | - | - | -
4-Hydroxyalprazolam Glucuronide beta-glucuronidase | 4-Hydroxyalprazolam Glucuronide + H2O → 4-Hydroxyalprazolam + D-glucuronate | cytosol | - | 344610.7.5265_56.peg | -
Alpha-Hydroxyalprazolam Glucuronide beta-glucuronidase | Alpha-Hydroxyalprazolam Glucuronide + H2O → Alpha-Hydroxyalprazolam + D-glucuronate | cytosol | - | 344610.7.5265_56.peg | -
Desmethylalfentanil Glucuronide (AM14 Glucuronide) beta-glucuronidase | Desmethylalfentanil Glucuronide (AM14 Glucuronide) + H2O → Desmethylalfentanil (AM14) + D-glucuronate + H+ | cytosol | - | 344610.7.5265_56.peg | -
AM1c-glucuronide (cyclosporine) beta-glucuronidase | AM1c-glucuronide (cyclosporine) + H2O → AM1c (cyclosporine) + D-glucuronate | cytosol | - | 344610.7.5265_56.peg | -
N-(4-Hydroxyphenyl)Propanamide Glucuronide (AM5 Glucuronide) beta-glucuronidase | N-(4-Hydroxyphenyl)Propanamide Glucuronide (AM5 Glucuronide) + H2O → N-(4-Hydroxyphenyl)Propanamide (AM5) + D-glucuronate + H+ | cytosol | - | 344610.7.5265_56.peg | -
Desmethylnoralfentanil Glucuronide (AM6 Glucuronide) beta-glucuronidase | Desmethylnoralfentanil Glucuronide (AM6 Glucuronide) + H2O → Desmethylnoralfentanil (AM6) + D-glucuronate + H+ | cytosol | - | 344610.7.5265_56.peg | -
Carboxylamiodarone Glucuronide (M19) beta-glucuronidase | Carboxylamiodarone Glucuronide (M19) + H2O → Carboxylamiodarone (M12) + D-glucuronate + H+ | cytosol | - | 344610.7.5265_56.peg | -
Amiodarone Glucuronide (M16) beta-glucuronidase | Amiodarone Glucuronide (M16) + H2O → Amiodarone + D-glucuronate + H+ | cytosol | - | 344610.7.5265_56.peg | -
Amantadine M6 Glucuronide beta-glucuronidase | Amantadine M6 Glucuronide + H2O → Oxidation Product Of M3 M6 + D-glucuronate | cytosol | - | 344610.7.5265_56.peg | -
4-Aminobenzoylglycine Glucuronide beta-glucuronidase | 4-Aminobenzoylglycine Glucuronide + H2O → 4-Aminobenzoylglycine + D-glucuronate | cytosol | - | 344610.7.5265_56.peg | -
atorvastatin-acyl-glucuronide / G2 beta-glucuronidase | atorvastatin-acyl-glucuronide / G2 → atorvastatin-lactone + D-glucuronate | cytosol | - | 344610.7.5265_56.peg | -
atorvastatin-ether-glucuronide -G1 beta-glucuronidase | atorvastatin-ether-glucuronide -G1 + 2 H2O → atorvastatin-acid + 2 D-glucuronate | cytosol | - | 344610.7.5265_56.peg | -
atorvastatin-lactone-ether-glucuronide / G3 beta-glucuronidase | atorvastatin-lactone-ether-glucuronide / G3 + H2O → atorvastatin-lactone + D-glucuronate | cytosol | - | 344610.7.5265_56.peg | -
Bis-(P-Hydroxy-Phenyl)-Pyridyl-2-Methane Glucuronide beta-glucuronidase | Bis-(P-Hydroxy-Phenyl)-Pyridyl-2-Methane Glucuronide + H2O → (Bis-(P-Hydroxyphenyl)-Pyridyl-2-Methane + D-glucuronate + H+ | cytosol | - | 344610.7.5265_56.peg | -
BILR M10 beta-glucuronidase | BILR M10 + H2O → BILR 355 + D-glucuronate + H+ | cytosol | - | 344610.7.5265_56.peg | -
BILR M12 beta-glucuronidase | BILR M12 + H2O → BILR M7 + D-glucuronate + H+ | cytosol | - | 344610.7.5265_56.peg | -
BILR M15 beta-glucuronidase | BILR M15 + H2O → BILR M14 + D-glucuronate + H+ | cytosol | - | 344610.7.5265_56.peg | -
BILR M16 beta-glucuronidase | BILR M16 + H2O → BILR 355 + D-glucuronate + H+ | cytosol | - | 344610.7.5265_56.peg | -
Bosentan Glucuronide beta-glucuronidase | Bosentan Glucuronide + H2O → Bosentan + D-glucuronate + H+ | cytosol | - | 344610.7.5265_56.peg | -
Benzoic Acid Glucuronide beta-glucuronidase | Benzoic Acid Glucuronide + H2O → benzoate + D-glucuronate + H+ | cytosol | - | 344610.7.5265_56.peg | -
Chloramphenicol Microbiota nitroreduction, periplasmatic | Chloramphenicol [periplasm] + H+ [cytosol] + NADPH [cytosol] ⇌ H2O [cytosol] + NADP+ [cytosol] + Nitrosochloramphenicol [periplasm] | several | - | - | -
S-carboxy ibuprofen beta-glucuronidase | S-carboxy ibuprofen glucuronide + H2O → S-carboxy ibuprofen + D-glucuronate + H+ | cytosol | - | 344610.7.5265_56.peg | -
Carbamazepine Glucuronide beta-glucuronidase | Carbamazepine Glucuronide + H2O → Carbamazepine + D-glucuronate | cytosol | - | 344610.7.5265_56.peg | -
Cytochrome Cbb3 oxidase (Ubiquinol), periplasmatic | 4 H+ [cytosol] + 0.5 O2 [cytosol] + Ubiquinol-8 [cytosol] → H2O [cytosol] + 4 H+ [periplasm] + Ubiquinone-8 [cytosol] | several | - | - | -
CD6168 Glucuronide beta-glucuronidase | CD6168 Glucuronide + H2O → CD6168 + D-glucuronate + 2 H+ | cytosol | - | 344610.7.5265_56.peg | -
Chloramphenicol 3-Glucuronide beta-glucuronidase | Chloramphenicol 3-Glucuronide + H2O → Chloramphenicol + D-glucuronate | cytosol | - | 344610.7.5265_56.peg | -
Carboxycelecoxib Glucuronide beta-glucuronidase | Carboxycelecoxib Glucuronide + H2O → Carboxycelecoxib + D-glucuronate + H+ | cytosol | - | 344610.7.5265_56.peg | -
Celecoxib Glucuronide beta-glucuronidase | Celecoxib Glucuronide + H2O → Celecoxib + D-glucuronate | cytosol | - | 344610.7.5265_56.peg | -
Clopidogrel Acyl-Beta-D-Glucuronide beta-glucuronidase | Clopidogrel Acyl-Beta-D-Glucuronide + H2O → Clopidogrel Carboxylic Acid + D-glucuronate | cytosol | - | 344610.7.5265_56.peg | -
cerivastatin-M1-glucuronide beta-glucuronidase | cerivastatin-M1-glucuronide + H2O → cerivastatin-M1 + D-glucuronate | cytosol | - | 344610.7.5265_56.peg | -
cerivastatin-M23-glucuronide beta-glucuronidase | cerivastatin-M23-glucuronide + H2O → cerivastatin-M23 + D-glucuronate | cytosol | - | 344610.7.5265_56.peg | -
Clonazepam Microbiota nitroreduction, periplasmatic | Clonazepam [periplasm] + 3 H+ [cytosol] + 3 NADPH [cytosol] ⇌ 7-Aminoclonazepam [periplasm] + 2 H2O [cytosol] + 3 NADP+ [cytosol] | several | - | - | -
Deaminated Amiodarone Glucuronide (M14) beta-glucuronidase | Deaminated Amiodarone Glucuronide (M14) + H2O → Deaminated Amiodarone (M5) + D-glucuronate | cytosol | - | 344610.7.5265_56.peg | -
Diclofenac Acyl Glucuronide beta-glucuronidase | Diclofenac Acyl Glucuronide + H2O → Diclofenac + D-glucuronate + H+ | cytosol | - | 344610.7.5265_56.peg | -
Di-N-Desethylamiodarone Glucuronide Conjugate (DDEA_Glc) beta-glucuronidase | Di-N-Desethylamiodarone Glucuronide Conjugate (DDEA_Glc) + H2O → Di-N-Desethylamiodarone (DDEA) + D-glucuronate | cytosol | - | 344610.7.5265_56.peg | -
Desmethylastemozole Glucuronide beta-glucuronidase | Desmethylastemozole Glucuronide + H2O → Desmethylastemizole + D-glucuronate | cytosol | - | 344610.7.5265_56.peg | -
Digoxin 16-Glucuronide beta-glucuronidase | Digoxin 16-Glucuronide + H2O → Digoxin + D-glucuronate + H+ | cytosol | - | 344610.7.5265_56.peg | -
Deleobuvir Glucuronide beta-glucuronidase | Deleobuvir Glucuronide + H2O → Deleobuvir + D-glucuronate + 2 H+ | cytosol | - | 344610.7.5265_56.peg | -
Donepezil Metabolite M11 beta-glucuronidase | Donepezil Metabolite M11 + H2O → 6-O-Desmethyldonepezil + D-glucuronate | cytosol | - | 344610.7.5265_56.peg | -
Donepezil Metabolite M12 beta-glucuronidase | Donepezil Metabolite M12 + H2O → 5-O-Desmethyl Donepezil + D-glucuronate | cytosol | - | 344610.7.5265_56.peg | -
Donepezil Metabolite M13 beta-glucuronidase | Donepezil Metabolite M13 + H2O → Donepezil Metabolite M9 + D-glucuronate | cytosol | - | 344610.7.5265_56.peg | -
Donepezil Metabolite M14 beta-glucuronidase | Donepezil Metabolite M14 + H2O → Donepezil Metabolite M9 + D-glucuronate | cytosol | - | 344610.7.5265_56.peg | -
Etravarine Dihydroxylated Glucuronide beta-glucuronidase | Etravarine Dihydroxylated Glucuronide + H2O → Etravarine Dihydroxylated (M4, M5, M6) + D-glucuronate + H+ | cytosol | - | 344610.7.5265_56.peg | -
Dihydroxyvoriconazole Glucuronide beta-glucuronidase | Dihydroxyvoriconazole Glucuronide + H2O → Dihydroxyvoriconazole + D-glucuronate + H+ | cytosol | - | 344610.7.5265_56.peg | -
Dextrorphan O-Glucuronide beta-glucuronidase | Dextrorphan O-Glucuronide + H2O → Dextrorphan + D-glucuronate + H+ | cytosol | - | 344610.7.5265_56.peg | -
Efavirenz Glucuronide beta-glucuronidase | Efavirenz Glucuronide + H2O → Efavirenz + D-glucuronate + H+ | cytosol | - | 344610.7.5265_56.peg | -
Eltrombopag Glucuronide (M2) beta-glucuronidase | Eltrombopag Glucuronide (M2) + H2O → Eltrombopag + D-glucuronate + H+ | cytosol | - | 344610.7.5265_56.peg | -
Eltrombopag M4 (Glucuronide Conjugate) beta-glucuronidase | Eltrombopag M4 (Glucuronide Conjugate) + H2O → D-glucuronate + H+ + Sb_Y (Intermediate Of M4) | cytosol | - | 344610.7.5265_56.peg | -
Estradiol-17-glucuronide beta-glucuronidase | 17beta-estradiol 3-glucosiduronic acid + H2O → Estradiol c + D-glucuronate + H+ | cytosol | - | 344610.7.5265_56.peg | -
Estriol-16-glucuronide beta-glucuronidase | 16-Glucuronide-estriol + H2O → Estriol c + D-glucuronate + H+ | cytosol | - | 344610.7.5265_56.peg | -
Estrone-3-glucuronide beta-glucuronidase | estrone 3-glucosiduronic acid + H2O → Estrone cytosol + D-glucuronate + H+ | cytosol | - | 344610.7.5265_56.peg | -
Ezetimibe Glucuronide beta-glucuronidase | Ezetimibe Glucuronide + H2O → Ezetimibe + D-glucuronate | cytosol | - | 344610.7.5265_56.peg | -
fluvstatin-glucuronide beta-glucuronidase | fluvstatin-glucuronide + H2O → fluvastatin + D-glucuronate | cytosol | - | 344610.7.5265_56.peg | -
des-isopropyl-dihydro-fluvastatin-tetranor-glucuronide beta-glucuronidase | des-isopropyl-dihydro-fluvastatin-tetranor-glucuronide + H2O → des-isopropyl-dihydro-fluvastatin-tetranor + D-glucuronate | cytosol | - | 344610.7.5265_56.peg | -
Galantamine Glucuronide beta-glucuronidase | Galantamine Glucuronide + H2O → D-glucuronate + Galantamine | cytosol | - | 344610.7.5265_56.peg | -
Gemfibrozil 1-O-Beta-Glucuronide beta-glucuronidase | Gemfibrozil 1-O-Beta-Glucuronide + H2O → D-glucuronate + Gemfibrozil + H+ | cytosol | - | 344610.7.5265_56.peg | -
M3 Glucuronide beta-glucuronidase | M3 Glucuronide + H2O → D-glucuronate + Gemfibrozil M3 (Benzoic Acid Metabolite) + H+ | cytosol | - | 344610.7.5265_56.peg | -
M2 Glucuronide beta-glucuronidase | M2 Glucuronide + H2O → D-glucuronate + Gemfibrozil M2 (Benzyl Alcohol Metabolite) + H+ | cytosol | - | 344610.7.5265_56.peg | -
M1 Glucuronide beta-glucuronidase | M1 Glucuronide + H2O → D-glucuronate + Gemfibrozil M1 (4-Ring Hydroxylated Metabolite) + H+ | cytosol | - | 344610.7.5265_56.peg | -
glucuronide-thiomethyl-acetaminophen conjugate beta-glucuronidase | glucuronide-thiomethyl-acetaminophen conjugate + H2O → D-glucuronate + thiomethyl-conjugate-acetaminophen | cytosol | - | 344610.7.5265_56.peg | -
H+/K+ Gastric/Non-Gastric P-ATPase And ABC ATPase, periplasmatic | ATP [cytosol] + H2O [cytosol] + potassium [periplasm] → ADP [cytosol] + H+ [periplasm] + potassium [cytosol] + phosphate [cytosol] | several | 3.6.3.10, 3.6.3.12 | - | -
Hesperetin 3 7-Diglucuronide beta-glucuronidase | H2O + Hesperetin 3,7-Diglucuronide → D-glucuronate + Hesperetin 7-O-Glucuronide (Aglycone Of Hesperidin) | cytosol | - | 344610.7.5265_56.peg | -
Hesperetin 7-O-Glucuronide (Aglycone Of Hesperidin) beta-glucuronidase | H2O + Hesperetin 7-O-Glucuronide (Aglycone Of Hesperidin) → D-glucuronate + Hesperetin | cytosol | - | 344610.7.5265_56.peg | -
Hesperetin 3 7-Diglucuronide beta-glucuronidase | H2O + Hesperetin 3,7-Diglucuronide → D-glucuronate + Hesperetin 3-O-Glucuronide (Aglycone Of Hesperidin) | cytosol | - | 344610.7.5265_56.peg | -
Hesperetin 3-O-Glucuronide (Aglycone Of Hesperidin) beta-glucuronidase | H2O + Hesperetin 3-O-Glucuronide (Aglycone Of Hesperidin) → D-glucuronate + Hesperetin | cytosol | - | 344610.7.5265_56.peg | -
Hesperetin 3-O-Glucuronide 7-Sulfate beta-glucuronidase | H2O + Hesperetin 3-O-Glucuronide 7-Sulfate → D-glucuronate + H+ + Hesperetin 7-O-Sulfate | cytosol | - | 344610.7.5265_56.peg | -
Hesperetin 7-O-Glucuronide 3-Sulfate beta-glucuronidase | H2O + Hesperetin 7-O-Glucuronide 3-Sulfate → D-glucuronate + H+ + Hesperetin 3-O-Sulfate | cytosol | - | 344610.7.5265_56.peg | -
ibuprofen acyl glucuronide beta-glucuronidase | H2O + ibuprofen acyl glucuronide → D-glucuronate + H+ + ibuprofen-S | cytosol | - | 344610.7.5265_56.peg | -
Indomethacin Glucuronide beta-glucuronidase | H2O + Indomethacin Glucuronide → D-glucuronate + H+ + Indomethacin | cytosol | - | 344610.7.5265_56.peg | -
Indanyl Glucuronide M1 beta-glucuronidase | H2O + Indanyl Glucuronide M1 → D-glucuronate + H+ + Indinavir | cytosol | - | 344610.7.5265_56.peg | -
5-aminosalicylic acid acetylation | Acetyl-CoA + Isoniazid ⇌ N-Acetylisoniazid + CoA | cytosol | - | 344610.7.5137_48.peg | -
Isosorbide 5-Mononitrate 2-Beta-D-Glucuronide beta-glucuronidase | H2O + Isosorbide 5-Mononitrate 2-Beta-D-Glucuronide → D-glucuronate + Isosorbide 5-Mononitrate | cytosol | - | 344610.7.5265_56.peg | -
Ketoprofen Glucuronide beta-glucuronidase | H2O + Ketoprofen Glucuronide → D-glucuronate + H+ + Ketoprofen (2-(3-Benzoylphenyl)Propionic Acid) | cytosol | - | 344610.7.5265_56.peg | -
Losartan-N1-glucuronide beta-glucuronidase | H2O + Losartan-N1-glucuronide → D-glucuronate + H+ + Losartan | cytosol | - | 344610.7.5265_56.peg | -
Losartan-M4 (glucuronide derivative) beta-glucuronidase | H2O + Losartan-M4 (glucuronide derivative) → D-glucuronate + H+ + Losartan-E3174/ losartan-M6 | cytosol | - | 344610.7.5265_56.peg | -
Losartan-N2-glucuronide / Losartan-M7 beta-glucuronidase | H2O + Losartan-N2-glucuronide / Losartan-M7 → D-glucuronate + H+ + Losartan | cytosol | - | 344610.7.5265_56.peg | -
Midazolam-glucuronide beta-glucuronidase | H2O + Midazolam-Glucuronide → D-glucuronate + H+ + Midazolam | cytosol | - | 344610.7.5265_56.peg | -
Midazolam Glucuronide beta-glucuronidase | H2O + Midazolam Glucuronide → D-glucuronate + Midazolam | cytosol | - | 344610.7.5265_56.peg | -
Misonidazole Glucuronide beta-glucuronidase | H2O + Misonidazole Glucuronide → D-glucuronate + Misonidazole | cytosol | - | 344610.7.5265_56.peg | -
Morphine 3-Glucuronide beta-glucuronidase | H2O + Morphine 3-Glucuronide → D-glucuronate + H+ + Morphine | cytosol | - | 344610.7.5265_56.peg | -
Morphine 6-Glucuronide beta-glucuronidase | H2O + Morphine 6-Glucuronide → D-glucuronate + H+ + Morphine | cytosol | - | 344610.7.5265_56.peg | -
Metronidazole Beta-D-Glucuronide beta-glucuronidase | H2O + Metronidazole Beta-D-Glucuronide → D-glucuronate + Metronidazole | cytosol | - | 344610.7.5265_56.peg | -
Nisoldipine (M5) Glucuronide beta-glucuronidase | H2O + Nisoldipine (M5) Glucuronide → D-glucuronate + H+ + Nisoldipine (M5) | cytosol | - | 344610.7.5265_56.peg | -
Norverapamil Glucuronide beta-glucuronidase | H2O + H+ + Norverapamil Glucuronide → D-glucuronate + Norverapamil | cytosol | - | 344610.7.5265_56.peg | -
beta-glucuronidase reaction product export Norverapamil, periplasmatic | Norverapamil [cytosol] → Norverapamil [periplasm] | several | - | - | -
Nitrazepam Microbiota nitroreduction, periplasmatic | 3 H+ [periplasm] + 3 NADPH [cytosol] + Nitrazepam, Benzalin, Neozepam [periplasm] ⇌ 7-Amino Nitrozepam [periplasm] + 2 H2O [periplasm] + 3 NADP+ [cytosol] | several | - | - | -
N-Hydroxylated Phenacetin Glucuronide beta-glucuronidase | N-Hydroxylated Phenacetin Glucuronide + H2O → N-Hydroxylated Phenacetin + D-glucuronate | cytosol | - | 344610.7.5265_56.peg | -
O-Desmethylepigalantamine Glucuronide beta-glucuronidase | H2O + O-Desmethylepigalantamine Glucuronide → D-glucuronate + O-Desmethylepigalantamine | cytosol | - | 344610.7.5265_56.peg | -
O-Desmethylgalantamine Glucuronide beta-glucuronidase | H2O + O-Desmethylgalantamine Glucuronide → D-glucuronate + O-Desmethylgalantamine | cytosol | - | 344610.7.5265_56.peg | -
Etravarine Monohydroxylated Glucuronide (M7) beta-glucuronidase | H2O + Etravarine Monohydroxylated Glucuronide (M7) → D-glucuronate + H+ + Etravarine Monohydroxylated (M1, M2, M3) | cytosol | - | 344610.7.5265_56.peg | -
Phenobarbital O-Glucuronide beta-glucuronidase | H2O + Phenobarbital O-Glucuronide → D-glucuronate + P-Hydroxyphenobarbital | cytosol | - | 344610.7.5265_56.peg | -
3-(3-Hydroxyphenyl)Propionate Glucuronide beta-glucuronidase | H2O + 3-(3-Hydroxyphenyl)Propionate Glucuronide → D-glucuronate + p-hydroxyphenylpropionic acid | cytosol | - | 344610.7.5265_56.peg | -
Phenacetin Glucuronide beta-glucuronidase | H2O + Phenacetin Glucuronide → N-Hydroxylated Phenacetin + D-glucuronate | cytosol | - | 344610.7.5265_56.peg | -
Probenecid Acyl Beta-D-Glucuronide beta-glucuronidase | H2O + Probenecid Acyl Beta-D-Glucuronide → D-glucuronate + H+ + Probenecid | cytosol | - | 344610.7.5265_56.peg | -
Prontosil Glucuronide beta-glucuronidase | H2O + Prontosil Glucuronide → D-glucuronate + Prontosil | cytosol | - | 344610.7.5265_56.peg | -
Propranolol Glucuronide beta-glucuronidase | H2O + Propranolol Glucuronide → D-glucuronate + Propranolol | cytosol | - | 344610.7.5265_56.peg | -
Paroxetine Mii Glucuronide beta-glucuronidase | H2O + Paroxetine Mii Glucuronide → D-glucuronate + H+ + Paroxetine Mii | cytosol | - | 344610.7.5265_56.peg | -
Paroxetine Mi Glucuronide beta-glucuronidase | H2O + Paroxetine Mi Glucuronide → D-glucuronate + H+ + Paroxetine Mi | cytosol | - | 344610.7.5265_56.peg | -
pitavastatin-glucuronide beta-glucuronidase | 2 H2O + pitavastatin-glucuronide → 2 D-glucuronate + 2 H+ + pitavastatin | cytosol | - | 344610.7.5265_56.peg | -
pravastatin glucuronide beta-glucuronidase | H2O + pravastatin glucuronide → D-glucuronate + pravastatin | cytosol | - | 344610.7.5265_56.peg | -
Lactam N-Glucuronide Of R406 beta-glucuronidase | H2O + Lactam N-Glucuronide Of R406 → D-glucuronate + H+ + R406 | cytosol | - | 344610.7.5265_56.peg | -
Glucuronide R529 beta-glucuronidase | H2O + Glucuronide R529 → D-glucuronate + H+ + R529 | cytosol | - | 344610.7.5265_56.peg | -
Regorafenib-glucuronide beta-glucuronidase | H2O + regorafenib-N-ß-glucuronide → D-glucuronate + H+ + Regorafenib | cytosol | - | 344610.7.5265_56.peg | -
Repaglinide Acyl-Beta-D-Glucuronide beta-glucuronidase | H2O + Repaglinide Acyl-Beta-D-Glucuronide → D-glucuronate + H+ + Repaglinide | cytosol | - | 344610.7.5265_56.peg | -
SKF 104557 Carbamyl Glucuronide beta-glucuronidase | H2O + SKF 104557 Carbamyl Glucuronide → CO2 + D-glucuronate + H+ + SKF 104557 (N-Despropyl Ropinirole) | cytosol | - | 344610.7.5265_56.peg | -
SKF 96990 Glucuronide beta-glucuronidase | H2O + SKF 96990 Glucuronide → D-glucuronate + SKF 96990 | cytosol | - | 344610.7.5265_56.peg | -
SKF 89124 Glucuronide beta-glucuronidase | H2O + SKF 89124 Glucuronide → D-glucuronate + Hydroxy Ropinirole | cytosol | - | 344610.7.5265_56.peg | -
rosuvastatin-glucuronide beta-glucuronidase | 2 H2O + rosuvastatin-glucuronide → 2 D-glucuronate + 2 H+ + rosuvastatin | cytosol | - | 344610.7.5265_56.peg | -
R-6-Hydroxywarfarin Glucuronate beta-glucuronidase | R-6-Hydroxywarfarin Glucuronate + H2O → R-6-Hydroxywarfarin + D-glucuronate + 2 H+ | cytosol | - | 344610.7.5265_56.peg | -
R-7-Hydroxy Warfarin Glucuronate beta-glucuronidase | R-7-Hydroxy Warfarin Glucuronate + H2O → R-7-Hydroxywarfarin + D-glucuronate + 2 H+ | cytosol | - | 344610.7.5265_56.peg | -
R-8-Hydroxywarfarin Glucuronate beta-glucuronidase | R-8-Hydroxywarfarin Glucuronate + H2O → R-8-Hydroxywarfarin + D-glucuronate + 2 H+ | cytosol | - | 344610.7.5265_56.peg | -
SCH 488128 beta-glucuronidase | H2O + SCH 488128 → Ezetimibe + D-glucuronate | cytosol | - | 344610.7.5265_56.peg | -
SCH 57871 Glucuronide beta-glucuronidase | H2O + SCH 57871 Glucuronide → D-glucuronate + SCH 57871 | cytosol | - | 344610.7.5265_56.peg | -
Selenate reductase (2-demethylmenaquinone), periplasmatic | 2-Demethylmenaquinol 8 [cytosol] + selenate [periplasm] → 2-Demethylmenaquinone 8 [cytosol] + H2O [periplasm] + selenite [periplasm] | several | - | - | -
Selenate reductase (Menaquinol), periplasmatic | Menaquinol 8 [cytosol] + selenate [periplasm] → H2O [periplasm] + Menaquinone 8 [cytosol] + selenite [periplasm] | several | - | - | -
Nw 1689 Acyl Glucuronide beta-glucuronidase | H2O + Nw 1689 Acyl Glucuronide → D-glucuronate + H+ + Nw 1689 (N-Dealkylated Safinamide) | cytosol | - | 344610.7.5265_56.peg | -
Sulfathiazole Glucuronide beta-glucuronidase | H2O + Sulfathiazole Glucuronide → D-glucuronate + Sulfathiazole | cytosol | - | 344610.7.5265_56.peg | -
simvastatin-acyl-glucuronide beta-glucuronidase | H2O + simvastatin-acyl-glucuronide → D-glucuronate + H+ + simvastatin dihydroxy acid form | cytosol | - | 344610.7.5265_56.peg | -
2-Sulfamoylacetylphenol Glucuronide beta-glucuronidase | H2O + 2-Sulfamoylacetylphenol Glucuronide → D-glucuronate + H+ + 2-Sulfamoylacetylphenol | cytosol | - | 344610.7.5265_56.peg | -
SN38 glucuronide beta-glucuronidase | H2O + SN38 glucuronide → D-glucuronate + H+ + SN-38 | cytosol | - | 344610.7.5265_56.peg | -
Sulfinpyrazone Glucuronide beta-glucuronidase | H2O + Sulfinpyrazone Glucuronide → D-glucuronate + Sulfinpyrazone | cytosol | - | 344610.7.5265_56.peg | -
Sulfinpyrazone Sulfone Glucuronide beta-glucuronidase | H2O + Sulfinpyrazone Sulfone Glucuronide → D-glucuronate + Sulfinpyrazone Sulfone | cytosol | - | 344610.7.5265_56.peg | -
Sitagliptin M3 (Ether Glucuronide Conjugate Of A Hydroxylated Derivative) beta-glucuronidase | H2O + Sitagliptin M3 (Ether Glucuronide Conjugate Of A Hydroxylated Derivative) → D-glucuronate + Sitagliptin | cytosol | - | 344610.7.5265_56.peg | -
Sitagliptin M4 (N-Carbomyl Glucuronide Conjugate) beta-glucuronidase | H2O + H+ + Sitagliptin M4 (N-Carbomyl Glucuronide Conjugate) → CO2 + D-glucuronate + Sitagliptin | cytosol | - | 344610.7.5265_56.peg | -
S-4-Hydroxywarfarin Glucuronate beta-glucuronidase | S-4-Hydroxywarfarin Glucuronate + H2O → S-4-Hydroxywarfarin + D-glucuronate + 2 H+ | cytosol | - | 344610.7.5265_56.peg | -
S-6-Hydroxywarfarin Glucuronate beta-glucuronidase | S-6-Hydroxywarfarin Glucuronate + H2O → S-6-Hydroxywarfarin + D-glucuronate + 2 H+ | cytosol | - | 344610.7.5265_56.peg | -
N-(2-Methyl-3-Chlorophenyl)-Anthranilic Acid beta-glucuronidase | H2O + N-(2-Methyl-3-Chlorophenyl)-Anthranilic Acid → D-glucuronate + H+ + Tolfenamic Acid | cytosol | - | 344610.7.5265_56.peg | -
Troglitazone Glucuronide beta-glucuronidase | H2O + Troglitazone Glucuronide → D-glucuronate + Troglitazone | cytosol | - | 344610.7.5265_56.peg | -
NAD(P) transhydrogenase, periplasmatic | 2 H+ [periplasm] + NADH [cytosol] + NADP+ [cytosol] → 2 H+ [cytosol] + NAD+ [cytosol] + NADPH [cytosol] | several | 1.6.1.1 | - | -
N-(2-Hydroxymethyl-3-Chlorophenyl)-Anthranilic Acid beta-glucuronidase | H2O + N-(2-Hydroxymethyl-3-Chlorophenyl)-Anthranilic Acid → D-glucuronate + H+ + Tolfenamic Acid 2 | cytosol | - | 344610.7.5265_56.peg | -
N-(2-Hydroxymethyl-3-Chloro-4-Hydroxyphenyl)-Anthranilic Acid beta-glucuronidase | H2O + N-(2-Hydroxymethyl-3-Chloro-4-Hydroxyphenyl)-Anthranilic Acid → D-glucuronate + H+ + Tolfenamic Acid 2A | cytosol | - | 344610.7.5265_56.peg | -
N-(2-Formyl-3-Chlorophenyl) Anthranilic Acid beta-glucuronidase | H2O + N-(2-Formyl-3-Chlorophenyl) Anthranilic Acid → D-glucuronate + H+ + Tolfenamic Acid 3 | cytosol | - | 344610.7.5265_56.peg | -
Tolfenamic Acid M4A beta-glucuronidase | H2O + Tolfenamic Acid M4A → D-glucuronate + H+ + Tolfenamic Acid 1A | cytosol | - | 344610.7.5265_56.peg | -
N-(2-Methyl-3- Chloro-4-Hydroxyphenyl)-Anthranilic Acid beta-glucuronidase | H2O + N-(2-Methyl-3- Chloro-4-Hydroxyphenyl)-Anthranilic Acid → D-glucuronate + H+ + Tolfenamic Acid 1A | cytosol | - | 344610.7.5265_56.peg | -
Tolfenamic Acid M5A beta-glucuronidase | H2O + Tolfenamic Acid M5A → D-glucuronate + Tolfenamic Acid 1B | cytosol | - | 344610.7.5265_56.peg | -
Tolfenamic Acid M5B beta-glucuronidase | H2O + Tolfenamic Acid M5B → D-glucuronate + N-(2-Methyl-3-Chloro-5-Hydroxyphenyl)-Anthranilic Acid | cytosol | - | 344610.7.5265_56.peg | -
N-(2-Methyl-3-Chloro-5-Hydroxyphenyl)-Anthranilic Acid beta-glucuronidase | H2O + N-(2-Methyl-3-Chloro-5-Hydroxyphenyl)-Anthranilic Acid → D-glucuronate + H+ + Tolfenamic Acid 1B | cytosol | - | 344610.7.5265_56.peg | -
N-(2-Carboxy-3-Chlorophenyl)-Anthranilic Acid beta-glucuronidase | H2O + N-(2-Carboxy-3-Chlorophenyl)-Anthranilic Acid → D-glucuronate + H+ + Tolfenamic Acid 4 | cytosol | - | 344610.7.5265_56.peg | -
N-(2-Methyl-3-Chloro-4-Metoxyphenyl)-Anthranilic Acid beta-glucuronidase | H2O + N-(2-Methyl-3-Chloro-4-Metoxyphenyl)-Anthranilic Acid → D-glucuronate + H+ + Tolfenamic Acid 1X | cytosol | - | 344610.7.5265_56.peg | -
Telmisartan Glucuronide beta-glucuronidase | H2O + Telmisartan Glucuronide → D-glucuronate + H+ + Telmisartan | cytosol | - | 344610.7.5265_56.peg | -
Tolcapone N-Acetyl Amino Glucuronide beta-glucuronidase | H2O + Tolcapone N-Acetyl Amino Glucuronide → D-glucuronate + Tolcapone N-Acetyl Amino Metabolite | cytosol | - | 344610.7.5265_56.peg | -
Tolcapone Amine Glucuronide beta-glucuronidase | H2O + Tolcapone Amine Glucuronide → D-glucuronate + Tolcapone Amine Derivative | cytosol | - | 344610.7.5265_56.peg | -
Tolcapone 3-Beta-D-Glucuronide beta-glucuronidase | H2O + Tolcapone 3-Beta-D-Glucuronide → D-glucuronate + Tolcapone | cytosol | - | 344610.7.5265_56.peg | -
Tempol 1-O-Glucuronide And 4-O-Glucoside beta-glucuronidase | H2O + Tempol 1-O-Glucuronide And 4-O-Glucoside → D-glucuronate + H+ + Tempol 4-O-Glucoside | cytosol | - | 344610.7.5265_56.peg | -
Tempol 4-O-Glucuronide beta-glucuronidase | H2O + Tempol 4-O-Glucuronide → D-glucuronate + H+ + Tempol Hydroxylamine | cytosol | - | 344610.7.5265_56.peg | -
thiomethyl-sulphoxide-acetaminophen-glucuronide beta-glucuronidase | H2O + thiomethyl-sulphoxide-acetaminophen-glucuronide → D-glucuronate + thiomethyl-sulphoxide-conjugate-acetaminophen | cytosol | - | 344610.7.5265_56.peg | -
Eltrombopag M3 (Glucuronide Conjugate) beta-glucuronidase | 2 S-Adenosyl-L-homocysteine + Eltrombopag M3 (Glucuronide Conjugate) + 4 H+ + 2 NADH → 2 S-Adenosyl-L-methionine + D-glucuronate + 2 NAD+ + Sb-611855 (Intermediate Of M3) | cytosol | - | 344610.7.5265_56.peg | -
glucuronide-conjugate of 3-methoxy-acetaminophen beta-glucuronidase | S-Adenosyl-L-methionine + glucuronide-conjugate of 3-methoxy-acetaminophen + H2O → 3-methoxy-acetaminophen + S-Adenosyl-L-homocysteine + D-glucuronate + H+ | cytosol | - | 344610.7.5265_56.peg | -

Genes: 344610.7.5265_56.peg, 344610.7.5137_48.peg